One subsystem of SRR9206363.asm1 (Gibbons-Lab/2021_microbiome_course_data), a genome-scale metabolic model of an organism or community that the file does not name: 8 reactions and 11 genes.
The model file names no subsystems; reactions are grouped by the subsystem or pathway that their identifiers have in BiGG, VMH, KEGG or MetaCyc, so a group may be only a fragment of its pathway.

1. A6PAG
   ATP + D-Galactose → ADP + D-Galactose 6-phosphate + H+  (cytosol)
   Genes: k141_49_29

2. A6PAG2
   ATP + Beta D-Galactose → ADP + D-Galactose 6-phosphate + H+  (cytosol)
   Genes: k141_49_29

3. CD6P
   CTP + D-Fructose 6-phosphate → CDP + D-Fructose 1,6-bisphosphate + H+  (cytosol)
   Genes: k141_42_128

4. D Fructose 1 phosphate D glyceraldehyde 3 phosphate lyase, EC 4.1.2.13
   D-Fructose 1-phosphate ⇌ Dihydroxyacetone phosphate + D-Glyceraldehyde  (cytosol)
   Genes: k141_105_39
   Rhea 30851, 30852; KEGG R02568; MetaNetX MNXR99460

5. ID6P
   D-Fructose 6-phosphate + ITP → D-Fructose 1,6-bisphosphate + H+ + IDP  (cytosol)
   Genes: k141_42_128

6. Mannose 1 phosphate guanylyltransferase, EC 2.7.7.13
   GTP + H+ + D-Mannose 1-phosphate → GDP-D-mannose + Diphosphate  (cytosol)
   Genes: k141_105_96 or k141_31_61 or k141_78_121 or k141_78_154
   Rhea 15229, 15230; KEGG R00885; MetaNetX MNXR101375

7. D sorbitol dehydrogenase  D fructose producing, EC 1.1.1.14, 1.1.1.15
   NAD+ + D-Sorbitol → D-Fructose + H+ + NADH  (cytosol)
   Genes: k141_101_236 or k141_23_377 or k141_76_8 or k141_7_92
   Rhea 33031, 33032; KEGG R00875; MetaNetX MNXR104283

8. UTP:D-fructose-6-phosphate 1-phosphotransferase EC:2.7.1.11
   D-Fructose 6-phosphate + UTP → D-Fructose 1,6-bisphosphate + H+ + UDP  (cytosol)
   Genes: k141_42_128
   MetaNetX MNXR105312

Genes: k141_49_29, k141_42_128, k141_105_39, k141_105_96, k141_31_61, k141_78_121, k141_78_154, k141_101_236, k141_23_377, k141_76_8, k141_7_92

Subsystem: Fructose and mannose metabolism